Lactobacillus salivarius GJ-24 (Tjmoutinho/Lactobacillus): Alanine, aspartate and glutamate metabolism
Organism: Ligilactobacillus salivarius
12 reactions and 14 genes.
The model file names no subsystems; reactions are grouped by the subsystem or pathway that their identifiers have in BiGG, VMH, KEGG or MetaCyc, so a group may be only a fragment of its pathway.

reaction | equation | compartment | EC | gene rule | PMID
rxn00509_c: Succinate-semialdehyde:NADP+ oxidoreductase | H2O + NADP + 4-Oxobutanoate → NADPH + Succinate + 2 H+ | cytosol | 1.2.1.16, 1.2.1.79 | 1041521_._3_._peg_._705 | -
rxn00345_c: N-Acetyl-L-aspartate amidohydrolase | H2O + N-Acetyl-L-aspartate ⇌ Acetate + L-Aspartate | cytosol | 3.5.1.15 | 1041521_._3_._peg_._477 | -
rxn00340_c: L-Aspartate:ammonia ligase (AMP-forming) | ATP + NH3 + L-Aspartate → PPi + AMP + 2 H+ + L-Asparagine | cytosol | 6.3.1.1, 6.3.5.4 | 1041521_._3_._peg_._962 | -
rxn00342_c: L-Asparagine amidohydrolase | H2O + L-Asparagine → NH3 + L-Aspartate | cytosol | 3.5.1.1, 3.5.1.38 | 1041521_._3_._peg_._685 or 1041521_._3_._peg_._786 | -
rxn00260_c: L-Aspartate:2-oxoglutarate aminotransferase | 2-Oxoglutarate + L-Aspartate ⇌ L-Glutamate + Oxaloacetate | cytosol | 2.6.1.1 | 1041521_._3_._peg_._1197 or 1041521_._3_._peg_._489 or 1041521_._3_._peg_._9 | -
rxn00187_c: L-Glutamate:ammonia ligase (ADP-forming) | ATP + NH3 + L-Glutamate → ADP + Phosphate + L-Glutamine + H+ | cytosol | 6.3.1.2 | 1041521_._3_._peg_._1327 | -
rxn00184_c: L-Glutamate:NADP+ oxidoreductase (deaminating) | H2O + NADP + L-Glutamate ⇌ NADPH + NH3 + 2-Oxoglutarate + H+ | cytosol | 1.4.1.3, 1.4.1.4 | 1041521_._3_._peg_._706 | -
rxn01434_c: L-Citrulline:L-aspartate ligase (AMP-forming) | ATP + L-Aspartate + Citrulline ⇌ PPi + AMP + 2 H+ + L-Argininosuccinate | cytosol | 6.3.4.5 | 1041521_._3_._peg_._4 | -
rxn00802_c: 2-(Nomega-L-arginino)succinate arginine-lyase (fumarate-forming) | L-Argininosuccinate ⇌ L-Arginine + Fumarate | cytosol | 4.3.2.1 | 1041521_._3_._peg_._5 | -
rxn00508_c: Succinate-semialdehyde:NAD+ oxidoreductase | H2O + NAD + 4-Oxobutanoate → NADH + Succinate + 2 H+ | cytosol | 1.2.1.16, 1.2.1.24 | 1041521_._3_._peg_._705 | -
rxn00113_c: Carbon-dioxide:ammonia ligase (ADP-forming,carbamate-phosphorylating) | H2O + 2 ATP + CO2 + NH3 ⇌ 2 ADP + Phosphate + 3 H+ + Carbamoylphosphate | cytosol | 6.3.4.16, 6.3.4.16- | 1041521_._3_._peg_._1614 | -
rxn00278_c: L-Alanine:NAD+ oxidoreductase (deaminating) | H2O + NAD + L-Alanine ⇌ NADH + NH3 + Pyruvate + H+ | cytosol | 1.4.1.1 | 1041521_._3_._peg_._1823 | -

Genes: 1041521_._3_._peg_._705, 1041521_._3_._peg_._5, 1041521_._3_._peg_._477, 1041521_._3_._peg_._962, 1041521_._3_._peg_._1327, 1041521_._3_._peg_._1614, 1041521_._3_._peg_._706, 1041521_._3_._peg_._1823, 1041521_._3_._peg_._1197, 1041521_._3_._peg_._489, 1041521_._3_._peg_._9, 1041521_._3_._peg_._4, 1041521_._3_._peg_._685, 1041521_._3_._peg_._786